Pathway: Carbon metabolism - Salvia splendens (scarlet sage)
KEGG pathway sspl01200
Organism: Salvia splendens (scarlet sage) (Eukaryotes > Plants > Eudicots > Mint family)
Projected from a reference pathway through KEGG orthologs, so not all of it need apply to this organism.
Class: Pathway map

Reductive pentose phosphate cycle (Calvin cycle) (module M00165, complete in this genome):
1) CO2 + D-Ribulose 1,5-bisphosphate => 3-Phospho-D-glycerate. D-Ribulose 1,5-bisphosphate + CO2 + H2O <=> 2 3-Phospho-D-glycerate (R00024, EC 4.1.1.39). Catalysed by ribulose-bisphosphate carboxylase large chain: 121788943, rbcL (59436037); ribulose-bisphosphate carboxylase small chain: 121746789, 121748909, 121761614, 121787064, 121787065.
2) 3-Phospho-D-glycerate <=> 3-Phospho-D-glyceroyl phosphate. ATP + 3-Phospho-D-glycerate <=> ADP + 3-Phospho-D-glyceroyl phosphate (R01512, EC 2.7.2.3). Catalysed by phosphoglycerate kinase: 121742587, 121748208, 121753571, 121755170, 121758448, 121759505, 121791073.
3) 3-Phospho-D-glyceroyl phosphate <=> D-Glyceraldehyde 3-phosphate. D-Glyceraldehyde 3-phosphate + Orthophosphate + NAD+ <=> 3-Phospho-D-glyceroyl phosphate + NADH + H+ (R01061, EC 1.2.1.12). Catalysed by glyceraldehyde 3-phosphate dehydrogenase (phosphorylating): 121753668, 121758934, 121768712, 121771660, 121775256, 121777935, 121785523, 121787576, 121789352, 121794530, 121798489, 121801843, 121807493, 121809268. Alternatively: D-Glyceraldehyde 3-phosphate + Orthophosphate + NADP+ <=> 3-Phospho-D-glyceroyl phosphate + NADPH + H+ (R01063, EC 1.2.1.13). Catalysed by glyceraldehyde-3-phosphate dehydrogenase (NADP+) (phosphorylating): 121755158, 121755759, 121759083, 121759957, 121763941, 121767243, 121772439, 121792902, 121809421.
4) D-Glyceraldehyde 3-phosphate <=> Glycerone phosphate (R01015, EC 5.3.1.1). Catalysed by triosephosphate isomerase (TIM): 121748793, 121752410, 121776454, 121791471, 121791729, 121809720.
5) D-Glyceraldehyde 3-phosphate + Glycerone phosphate <=> D-Fructose 1,6-bisphosphate. D-Fructose 1,6-bisphosphate <=> Glycerone phosphate + D-Glyceraldehyde 3-phosphate (R01068, EC 4.1.2.13). Catalysed by fructose-bisphosphate aldolase, class I: 121747935, 121748561, 121751353, 121756025, 121756361, 121758701, 121762625, 121763913, 121767195, 121771570, 121780044, 121782961, 121786309, 121792180, 121795498, 121799054.
6) D-Fructose 1,6-bisphosphate => D-Fructose 6-phosphate. D-Fructose 1,6-bisphosphate + H2O <=> D-Fructose 6-phosphate + Orthophosphate (R00762, EC 3.1.3.11). Catalysed by fructose-1,6-bisphosphatase I: 121744809, 121760312, 121780171, 121780740, 121792128, 121798356, 121799396.
7) D-Fructose 6-phosphate + D-Glyceraldehyde 3-phosphate <=> D-Erythrose 4-phosphate + D-Xylulose 5-phosphate (R01067, EC 2.2.1.1). Catalysed by transketolase: 121751840, 121784567, 121792579, 121809314.
8) D-Erythrose 4-phosphate + Glycerone phosphate => Sedoheptulose 1,7-bisphosphate. Sedoheptulose 1,7-bisphosphate <=> Glycerone phosphate + D-Erythrose 4-phosphate (R01829, EC 4.1.2.13). Catalysed by fructose-bisphosphate aldolase, class I: 121747935, 121748561, 121751353, 121756025, 121756361, 121758701, 121762625, 121763913, 121767195, 121771570, 121780044, 121782961, 121786309, 121792180, 121795498, 121799054.
9) From the product of step 7: D-Erythrose 4-phosphate + D-Fructose 6-phosphate <=> Sedoheptulose 7-phosphate + D-Glyceraldehyde 3-phosphate. Sedoheptulose 7-phosphate + D-Glyceraldehyde 3-phosphate <=> D-Erythrose 4-phosphate + D-Fructose 6-phosphate (R08575, EC 2.2.1.2). Catalysed by transaldolase: 121754160, 121768749, 121772202, 121794542, 121798433, 121809336.
10) From the product of step 8: Sedoheptulose 1,7-bisphosphate => Sedoheptulose 7-phosphate. Sedoheptulose 1,7-bisphosphate + H2O <=> Sedoheptulose 7-phosphate + Orthophosphate (R01845, EC 3.1.3.37). Catalysed by sedoheptulose-bisphosphatase: 121775289, 121777749.
11) Sedoheptulose 7-phosphate + D-Glyceraldehyde 3-phosphate <=> D-Ribose 5-phosphate + D-Xylulose 5-phosphate (R01641, EC 2.2.1.1). Catalysed by transketolase: 121751840, 121784567, 121792579, 121809314.
12) D-Ribose 5-phosphate <=> D-Ribulose 5-phosphate (R01056, EC 5.3.1.6). Catalysed by ribose 5-phosphate isomerase A: 121766561, 121767224, 121769739, 121772033, 121780306, 121780665, 121791811, 121805811, 121809749.
13) From the product of step 11: D-Xylulose 5-phosphate <=> D-Ribulose 5-phosphate. D-Ribulose 5-phosphate <=> D-Xylulose 5-phosphate (R01529, EC 5.1.3.1). Catalysed by ribulose-phosphate 3-epimerase: 121749552, 121762442, 121765961, 121767564, 121802521.
14) D-Ribulose 5-phosphate => D-Ribulose 1,5-bisphosphate. ATP + D-Ribulose 5-phosphate <=> ADP + D-Ribulose 1,5-bisphosphate (R01523, EC 2.7.1.19). Catalysed by phosphoribulokinase: 121753024, 121782667, 121785180.

Photorespiration (module M00532, complete in this genome):
1) D-Ribulose 1,5-bisphosphate => 2-Phosphoglycolate + 3-Phospho-D-glycerate. D-Ribulose 1,5-bisphosphate + Oxygen <=> 3-Phospho-D-glycerate + 2-Phosphoglycolate (R03140, EC 4.1.1.39). Catalysed by ribulose-bisphosphate carboxylase large chain: 121788943, rbcL; ribulose-bisphosphate carboxylase small chain: 121746789, 121748909, 121761614, 121787064, 121787065.
2) 2-Phosphoglycolate => Glycolate. 2-Phosphoglycolate + H2O <=> Glycolate + Orthophosphate (R01334, EC 3.1.3.18). Catalysed by phosphoglycolate phosphatase: 121745064, 121762062, 121765393, 121811381.
3) Glycolate + Oxygen <=> Glyoxylate + Hydrogen peroxide (R00475, EC 1.1.3.15). Catalysed by (S)-2-hydroxy-acid oxidase: 121755817, 121759609, 121783174, 121785491, 121802159, 121810087.
4) Hydrogen peroxide => Oxygen. 2 Hydrogen peroxide <=> Oxygen + 2 H2O (R00009, EC 1.11.1.6). Catalysed by catalase: 121755011, 121762718, 121765875, 121792893, 121803675, 121807921.
5) From the product of step 3: Glyoxylate + L-Glutamate => 2-Oxoglutarate + Glycine. Glycine + 2-Oxoglutarate <=> Glyoxylate + L-Glutamate (R00372, EC 2.6.1.4, 2.6.1.44). Catalysed by alanine-glyoxylate transaminase / (R)-3-amino-2-methylpropionate-pyruvate transaminase: 121742206, 121745175, 121745899, 121775811, 121787183, 121806484; alanine-glyoxylate transaminase / serine-glyoxylate transaminase / serine-pyruvate transaminase: 121747953, 121751569, 121762328, 121796957; glutamate--glyoxylate aminotransferase: 121768294, 121768295, 121771524, 121771525.
- Alternative to step 5: Glyoxylate => Glycine. L-Alanine + Glyoxylate <=> Pyruvate + Glycine (R00369, EC 2.6.1.44). Catalysed by alanine-glyoxylate transaminase / (R)-3-amino-2-methylpropionate-pyruvate transaminase: 121742206, 121745175, 121745899, 121775811, 121787183, 121806484; alanine-glyoxylate transaminase / serine-glyoxylate transaminase / serine-pyruvate transaminase: 121747953, 121751569, 121762328, 121796957; glutamate--glyoxylate aminotransferase: 121768294, 121768295, 121771524, 121771525.
6) Glycine => L-Serine. 5,10-Methylenetetrahydrofolate + Glycine + H2O <=> Tetrahydrofolate + L-Serine (R00945, EC 2.1.2.1). Catalysed by glycine hydroxymethyltransferase: 121742066, 121745007, 121751989, 121753867, 121773290, 121777700, 121779867, 121782507, 121784750, 121792776, 121796104, 121799846, 121802117, 121808023.
7) L-Serine + Glyoxylate <=> Hydroxypyruvate + Glycine (R00588, EC 2.6.1.45). Catalysed by alanine-glyoxylate transaminase / serine-glyoxylate transaminase / serine-pyruvate transaminase: 121747953, 121751569, 121762328, 121796957.
8) Hydroxypyruvate => D-Glycerate. D-Glycerate + NAD+ <=> Hydroxypyruvate + NADH + H+ (R01388, EC 1.1.1.29, 1.1.1.81). Catalysed by glycerate dehydrogenase: 121788618, 121804542, 121808168; glyoxylate/hydroxypyruvate reductase: 121762461, HPR3 (121793421), 121795123, 121795124. Alternatively: D-Glycerate + NADP+ <=> Hydroxypyruvate + NADPH + H+ (R01392, EC 1.1.1.79, 1.1.1.81). Catalysed by glyoxylate/hydroxypyruvate reductase: 121762461, HPR3, 121795123, 121795124; glyoxylate/succinic semialdehyde reductase: 121741852, 121744532, 121780257, 121783071.
9) D-Glycerate => 3-Phospho-D-glycerate. ATP + D-Glycerate <=> ADP + 3-Phospho-D-glycerate (R01514, EC 2.7.1.31). Catalysed by D-glycerate 3-kinase: 121805983, 121808415.
10) From the product of step 7: Glycine => Ammonia. Glycine + Tetrahydrofolate + NAD+ <=> 5,10-Methylenetetrahydrofolate + Ammonia + CO2 + NADH + H+ (R01221, EC 1.4.1.27). Catalysed by glycine cleavage system P protein (glycine dehydrogenase): 121742170, 121745096, 121804849; dihydrolipoyl dehydrogenase: 121749036, 121767638, 121768138, 121771820, 121771955, 121792318, 121796082, 121799806, 121801228, 121801853, 121807320; glycine cleavage system T protein (aminomethyltransferase): 121773887, 121776590, 121810708; glycine cleavage system H protein: 121767101, 121773486, 121775983, 121778509, 121780928, 121783864, 121787478, 121788692, 121791110, 121791285.

Pentose phosphate pathway (Pentose phosphate cycle) (module M00004, complete in this genome):
1) beta-D-Glucose 6-phosphate => D-Glucono-1,5-lactone 6-phosphate. beta-D-Glucose 6-phosphate + NADP+ <=> D-Glucono-1,5-lactone 6-phosphate + NADPH + H+ (R02736, EC 1.1.1.363, 1.1.1.49). Catalysed by glucose-6-phosphate 1-dehydrogenase: 121748075, 121755818, 121757584, 121768973, 121771509, 121780051, 121782230, 121788675, 121801886, 121805487, 121808553. Alternatively: beta-D-Glucose 6-phosphate + NAD+ <=> D-Glucono-1,5-lactone 6-phosphate + NADH + H+ (R10907, EC 1.1.1.363). Catalysed by glucose-6-phosphate 1-dehydrogenase: 121748075, 121755818, 121757584, 121768973, 121771509, 121780051, 121782230, 121788675, 121801886, 121805487, 121808553.
2) D-Glucono-1,5-lactone 6-phosphate => 6-Phospho-D-gluconate. D-Glucono-1,5-lactone 6-phosphate + H2O <=> 6-Phospho-D-gluconate (R02035, EC 3.1.1.31). Catalysed by 6-phosphogluconolactonase: 121749650, 121751347, 121767239, 121770619, 121802330, 121806591.
3) 6-Phospho-D-gluconate => D-Ribulose 5-phosphate. 6-Phospho-D-gluconate + NADP+ <=> D-Ribulose 5-phosphate + CO2 + NADPH + H+ (R01528, EC 1.1.1.44). Catalysed by 6-phosphogluconate dehydrogenase: 121767362, 121768805, 121769227, 121769527, 121771396, 121772657, 121772673. Alternatively: 6-Phospho-D-gluconate + NAD+ <=> D-Ribulose 5-phosphate + CO2 + NADH + H+ (R10221, EC 1.1.1.343). Catalysed by 6-phosphogluconate dehydrogenase: 121767362, 121768805, 121769227, 121769527, 121771396, 121772657, 121772673.
4) D-Ribulose 5-phosphate <=> D-Xylulose 5-phosphate. Reaction R01529 (121749552, 121762442, 121765961, 121767564, 121802521), as in step 13 of module M00165.
5) From the product of step 3: D-Ribulose 5-phosphate <=> D-Ribose 5-phosphate. Reaction R01056 (121766561, 121767224, 121769739, 121772033, 121780306, 121780665, 121791811, 121805811, 121809749), as in step 12 of module M00165.
6) D-Ribose 5-phosphate + D-Xylulose 5-phosphate <=> Sedoheptulose 7-phosphate + D-Glyceraldehyde 3-phosphate. Reaction R01641 (121751840, 121784567, 121792579, 121809314), as in step 11 of module M00165.
7) Sedoheptulose 7-phosphate + D-Glyceraldehyde 3-phosphate <=> D-Erythrose 4-phosphate + D-Fructose 6-phosphate. Reaction R08575 (121754160, 121768749, 121772202, 121794542, 121798433, 121809336), as in step 9 of module M00165.
8) D-Erythrose 4-phosphate + D-Xylulose 5-phosphate <=> D-Fructose 6-phosphate + D-Glyceraldehyde 3-phosphate. Reaction R01067 (121751840, 121784567, 121792579, 121809314), as in step 7 of module M00165.
9) D-Fructose 6-phosphate <=> alpha-D-Glucose 6-phosphate. alpha-D-Glucose 6-phosphate <=> D-Fructose 6-phosphate (R13199, EC 5.3.1.9). Catalysed by glucose-6-phosphate isomerase: 121753294, 121764688, 121769022, 121772540, 121792727.
10) alpha-D-Glucose 6-phosphate <=> beta-D-Glucose 6-phosphate (R02739, EC 5.3.1.9). Catalysed by glucose-6-phosphate isomerase: 121753294, 121764688, 121769022, 121772540, 121792727.

Glycolysis (Embden-Meyerhof pathway), glucose => pyruvate (module M00001, complete in this genome):
1) alpha-D-Glucose => alpha-D-Glucose 6-phosphate. ATP + alpha-D-Glucose <=> ADP + alpha-D-Glucose 6-phosphate (R01786, EC 2.7.1.1). Catalysed by hexokinase: 121747304, 121750422, HKL3 (121768042), 121770494, 121778386, 121780758, 121782174, 121782175, 121789232, 121796325, 121800083, 121811035.
2) alpha-D-Glucose 6-phosphate <=> D-Fructose 6-phosphate. Reaction R13199 (121753294, 121764688, 121769022, 121772540, 121792727), as in step 9 of module M00004.
3) D-Fructose 6-phosphate => D-Fructose 1,6-bisphosphate. ATP + D-Fructose 6-phosphate <=> ADP + D-Fructose 1,6-bisphosphate (R00756, EC 2.7.1.11). Catalysed by 6-phosphofructokinase 1: 121742266, 121745247, 121746791, 121750930, 121752383, 121772211, 121775131, 121775699, PFK2 (121776619), 121779995, 121782093, 121782404, 121804592, 121806379.
4) D-Fructose 1,6-bisphosphate <=> Glycerone phosphate + D-Glyceraldehyde 3-phosphate. Reaction R01068 (121747935, 121748561, 121751353, 121756025, 121756361, 121758701, 121762625, 121763913, 121767195, 121771570, 121780044, 121782961, 121786309, 121792180, 121795498, 121799054), as in step 5 of module M00165.
5) Glycerone phosphate <=> D-Glyceraldehyde 3-phosphate. Reaction R01015 (121748793, 121752410, 121776454, 121791471, 121791729, 121809720), as in step 4 of module M00165.
6) D-Glyceraldehyde 3-phosphate <=> 3-Phospho-D-glyceroyl phosphate. Reaction R01061 (121753668, 121758934, 121768712, 121771660, 121775256, 121777935, 121785523, 121787576, 121789352, 121794530, 121798489, 121801843, 121807493, 121809268), as in step 3 of module M00165. Alternatively: Reaction R01063 (121755158, 121755759, 121759083, 121759957, 121763941, 121767243, 121772439, 121792902, 121809421), as in step 3 of module M00165.
7) 3-Phospho-D-glyceroyl phosphate <=> 3-Phospho-D-glycerate. Reaction R01512 (121742587, 121748208, 121753571, 121755170, 121758448, 121759505, 121791073), as in step 2 of module M00165.
8) 3-Phospho-D-glycerate <=> 2-Phospho-D-glycerate. 2-Phospho-D-glycerate <=> 3-Phospho-D-glycerate (R01518, EC 5.4.2.11, 5.4.2.12). Catalysed by 2,3-bisphosphoglycerate-dependent phosphoglycerate mutase: 121773223, 121773999, 121775929, 121777333, 121804501, 121809809; 2,3-bisphosphoglycerate-independent phosphoglycerate mutase: 121745639, 121785215, 121787211; 2,3-bisphosphoglycerate-dependent phosphoglycerate mutase: 121769726.
9) 2-Phospho-D-glycerate <=> Phosphoenolpyruvate. 2-Phospho-D-glycerate <=> Phosphoenolpyruvate + H2O (R00658, EC 4.2.1.11). Catalysed by enolase 1/2/3: 121742353, 121743485, 121748028, 121748778, 121748969, 121787721, 121787861, 121792187, 121795494, 121799044.
10) Phosphoenolpyruvate => Pyruvate. ATP + Pyruvate <=> ADP + Phosphoenolpyruvate (R00200, EC 2.7.1.40). Catalysed by pyruvate kinase: 121746576, 121747959, 121748428, 121748451, 121750369, 121750642, 121752144, 121752371, 121755090, 121759416, 121762603, 121766026, 121767098, 121768280, 121768713, 121770606, 121772150, 121775593, 121775735, 121778090, 121784676, 121785043, 121785751, 121789532, 121789618, 121794665, 121797984, 121798815, 121801965, 121803025, 121804975, 121807743, 121809287, 121809591.

C4-dicarboxylic acid cycle, NAD - malic enzyme type (module M00171, complete in this genome):
1) Phosphoenolpyruvate => Oxaloacetate. Orthophosphate + Oxaloacetate <=> H2O + Phosphoenolpyruvate + CO2 (R00345, EC 4.1.1.31). Catalysed by phosphoenolpyruvate carboxylase: 121741783, 121744283, 121757026, PPC4 (121768063), 121768276, 121770805, 121775059, 121777107, 121802665, 121809756.
2) Oxaloacetate <=> L-Aspartate. L-Aspartate + 2-Oxoglutarate <=> Oxaloacetate + L-Glutamate (R00355, EC 2.6.1.1). Catalysed by aspartate aminotransferase, cytoplasmic: 121741463, 121744554, 121804808, 121808470; aspartate aminotransferase, mitochondrial: 121804567, 121807215.
3) L-Aspartate <=> Oxaloacetate. Reaction R00355 (121741463, 121744554, 121804808, 121808470, 121804567, 121807215), as in step 2 of module M00171.
4) Oxaloacetate <=> (S)-Malate. (S)-Malate + NAD+ <=> Oxaloacetate + NADH + H+ (R00342, EC 1.1.1.37). Catalysed by malate dehydrogenase: 121745115, 121751942, 121789165, 121802209, 121802431, 121806229, 121808572, 121811310; malate dehydrogenase: 121761888, 121773209, 121773289, 121774232, 121775998, 121777284, 121780294, 121782869, 121785006, 121786070, 121802610, 121803934, 121805371, 121806703.
5) (S)-Malate <=> Pyruvate. (S)-Malate + NAD+ <=> Pyruvate + CO2 + NADH + H+ (R00214, EC 1.1.1.39). Catalysed by malate dehydrogenase (decarboxylating): 121752213, 121752219, 121784963, 121792605, 121794541, 121795196, 121798772.
6) Pyruvate <=> L-Alanine. L-Alanine + 2-Oxoglutarate <=> Pyruvate + L-Glutamate (R00258, EC 2.6.1.2). Catalysed by alanine transaminase: 121741509, 121744794, 121771792, 121794135, 121801166; glutamate--glyoxylate aminotransferase: 121768294, 121768295, 121771524, 121771525.
7) L-Alanine <=> Pyruvate. Reaction R00258 (121741509, 121744794, 121771792, 121794135, 121801166, 121768294, 121768295, 121771524, 121771525), as in step 6 of module M00171.
8) Pyruvate => Phosphoenolpyruvate. ATP + Pyruvate + Orthophosphate <=> AMP + Phosphoenolpyruvate + Diphosphate (R00206, EC 2.7.9.1). Catalysed by pyruvate, orthophosphate dikinase: 121795898, 121801270.

Citrate cycle, first carbon oxidation, oxaloacetate => 2-oxoglutarate (module M00010, complete in this genome):
1) Oxaloacetate + Acetyl-CoA <=> Citrate. Citrate + CoA <=> Acetyl-CoA + H2O + Oxaloacetate (R00351, EC 2.3.3.1). Catalysed by citrate synthase: 121756534, 121759346, 121777656, 121804813, 121805111, 121808545, 121809548.
2) Citrate => Isocitrate. Citrate <=> cis-Aconitate + H2O (R01325, EC 4.2.1.3). Catalysed by aconitate hydratase: 121743720, 121755180, 121758955, 121773951, 121777160. Then: Isocitrate <=> cis-Aconitate + H2O (R01900, EC 4.2.1.3). Catalysed by aconitate hydratase: 121743720, 121755180, 121758955, 121773951, 121777160. Alternatively: Citrate <=> Isocitrate (R01324, EC 4.2.1.3). Catalysed by aconitate hydratase: 121743720, 121755180, 121758955, 121773951, 121777160.
3) Isocitrate => 2-Oxoglutarate. Isocitrate + NADP+ <=> Oxalosuccinate + NADPH + H+ (R01899, EC 1.1.1.42). Catalysed by isocitrate dehydrogenase: 121775010, 121776039, 121785417, 121786168, 121805309, 121806198. Then: Oxalosuccinate <=> 2-Oxoglutarate + CO2 (R00268, EC 1.1.1.42). Catalysed by isocitrate dehydrogenase: 121775010, 121776039, 121785417, 121786168, 121805309, 121806198. Alternatively: Isocitrate + NADP+ <=> 2-Oxoglutarate + CO2 + NADPH + H+ (R00267, EC 1.1.1.42). Catalysed by isocitrate dehydrogenase: 121775010, 121776039, 121785417, 121786168, 121805309, 121806198. Alternatively: Isocitrate + NAD+ <=> 2-Oxoglutarate + CO2 + NADH + H+ (R00709, EC 1.1.1.41). Catalysed by isocitrate dehydrogenase (NAD+): 121747099, 121748445, 121748542, 121752154, 121762373, 121762622, 121765549, 121787610, 121787635.

Glyoxylate cycle (module M00012, complete in this genome):
1) Acetyl-CoA + Oxaloacetate <=> Citrate. Reaction R00351 (121756534, 121759346, 121777656, 121804813, 121805111, 121808545, 121809548), as in step 1 of module M00010.
2) Citrate => cis-Aconitate. Reaction R01325 (121743720, 121755180, 121758955, 121773951, 121777160), as in step 2 of module M00010.
3) cis-Aconitate => Isocitrate. Reaction R01900 (121743720, 121755180, 121758955, 121773951, 121777160), as in step 2 of module M00010.
4) Isocitrate => Glyoxylate. Isocitrate <=> Succinate + Glyoxylate (R00479, EC 4.1.3.1). Catalysed by isocitrate/methylisocitrate lyase: 121754167, 121758237, 121810909.
5) Acetyl-CoA + Glyoxylate <=> (S)-Malate. (S)-Malate + CoA <=> Acetyl-CoA + H2O + Glyoxylate (R00472, EC 2.3.3.9). Catalysed by malate synthase: 121783687, 121787809, 121805115.
6) (S)-Malate <=> Oxaloacetate. Reaction R00342 (121745115, 121751942, 121789165, 121802209, 121802431, 121806229, 121808572, 121811310, 121761888, 121773209, 121773289, 121774232, 121775998, 121777284, 121780294, 121782869, 121785006, 121786070, 121802610, 121803934, 121805371, 121806703), as in step 4 of module M00171.

C4-dicarboxylic acid cycle, NADP - malic enzyme type (module M00172, complete in this genome):
1) Phosphoenolpyruvate => Oxaloacetate. Reaction R00345 (121741783, 121744283, 121757026, PPC4, 121768276, 121770805, 121775059, 121777107, 121802665, 121809756), as in step 1 of module M00171.
2) Oxaloacetate <=> (S)-Malate. (S)-Malate + NADP+ <=> Oxaloacetate + NADPH + H+ (R00343, EC 1.1.1.82). Catalysed by malate dehydrogenase (NADP+): 121761461, 121763643, 121791094.
3) (S)-Malate <=> Pyruvate + CO2. (S)-Malate + NADP+ <=> Pyruvate + CO2 + NADPH + H+ (R00216, EC 1.1.1.40). Catalysed by malate dehydrogenase (oxaloacetate-decarboxylating)(NADP+): 121742123, 121745331, 121768419, 121771676, 121778626, 121779785, 121780873, 121782096, 121796312, 121804561, 121809760.
4) Pyruvate => Phosphoenolpyruvate. Reaction R00206 (121795898, 121801270), as in step 8 of module M00171.

Glycine cleavage system (module M00621, complete in this genome):
1) Glycine + Lipoylprotein <=> [Protein]-S8-aminomethyldihydrolipoyllysine + CO2 (R03425, EC 1.4.4.2). Catalysed by glycine cleavage system P protein (glycine dehydrogenase): 121742170, 121745096, 121804849.
2) [Protein]-S8-aminomethyldihydrolipoyllysine + Tetrahydrofolate <=> Dihydrolipoylprotein + 5,10-Methylenetetrahydrofolate + Ammonia (R04125, EC 2.1.2.10). Catalysed by glycine cleavage system T protein (aminomethyltransferase): 121773887, 121776590, 121810708.
3) Dihydrolipoylprotein => Lipoylprotein. Dihydrolipoylprotein + NAD+ <=> Lipoylprotein + NADH + H+ (R03815, EC 1.8.1.4). Catalysed by dihydrolipoyl dehydrogenase: 121749036, 121767638, 121768138, 121771820, 121771955, 121792318, 121796082, 121799806, 121801228, 121801853, 121807320.
4) From the substrate of step 2: Glycine + Tetrahydrofolate => Ammonia + 5,10-Methylenetetrahydrofolate. Reaction R01221 (121742170, 121745096, 121804849, 121749036, 121767638, 121768138, 121771820, 121771955, 121792318, 121796082, 121799806, 121801228, 121801853, 121807320, 121773887, 121776590, 121810708, 121767101, 121773486, 121775983, 121778509, 121780928, 121783864, 121787478, 121788692, 121791110, 121791285), as in step 10 of module M00532.

Serine biosynthesis, glycerate-3P => serine (module M00020, complete in this genome):
1) 3-Phospho-D-glycerate => 3-Phosphonooxypyruvate. 3-Phospho-D-glycerate + NAD+ <=> 3-Phosphonooxypyruvate + NADH + H+ (R01513, EC 1.1.1.95). Catalysed by D-3-phosphoglycerate dehydrogenase / 2-oxoglutarate reductase: 121753619, 121758546, 121769264, 121772217, 121782285, 121794123, 121798960, 121804842.
2) 3-Phosphonooxypyruvate => O-Phospho-L-serine. O-Phospho-L-serine + 2-Oxoglutarate <=> 3-Phosphonooxypyruvate + L-Glutamate (R04173, EC 2.6.1.52). Catalysed by phosphoserine aminotransferase: 121774905, 121777016, 121788396.
3) O-Phospho-L-serine => L-Serine. O-Phospho-L-serine + H2O <=> L-Serine + Orthophosphate (R00582, EC 3.1.3.3). Catalysed by phosphoserine phosphatase: 121778159, 121783089.

Cysteine biosynthesis, serine => cysteine (module M00021, complete in this genome):
1) L-Serine => O-Acetyl-L-serine. L-Serine + Acetyl-CoA <=> O-Acetyl-L-serine + CoA (R00586, EC 2.3.1.30). Catalysed by serine O-acetyltransferase: 121756360, 121759324, 121773407, 121785770, 121790745, 121796286, 121800058, 121804641, 121808280.
2) O-Acetyl-L-serine + Hydrogen sulfide => L-Cysteine. O-Acetyl-L-serine + Hydrogen sulfide <=> L-Cysteine + Acetate (R00897, EC 2.5.1.47). Catalysed by cysteine synthase: 121756353, 121759473, 121775211, 121777331, 121783916, 121790104, 121805422, 121808716, 121809370, 121809637; L-3-cyanoalanine synthase/ cysteine synthase: CYSC1 (121795227), 121798141.

Citrate cycle (TCA cycle, Krebs cycle) (module M00009, partly present):
1) Acetyl-CoA + Oxaloacetate <=> Citrate. Reaction R00351 (121756534, 121759346, 121777656, 121804813, 121805111, 121808545, 121809548), as in step 1 of module M00010.
2) Citrate => Isocitrate. Reaction R01325 (121743720, 121755180, 121758955, 121773951, 121777160), as in step 2 of module M00010. Then: Reaction R01900 (121743720, 121755180, 121758955, 121773951, 121777160), as in step 2 of module M00010. Alternatively: Reaction R01324 (121743720, 121755180, 121758955, 121773951, 121777160), as in step 2 of module M00010.
3) Isocitrate => 2-Oxoglutarate. Reaction R01899 (121775010, 121776039, 121785417, 121786168, 121805309, 121806198), as in step 3 of module M00010. Then: Reaction R00268 (121775010, 121776039, 121785417, 121786168, 121805309, 121806198), as in step 3 of module M00010. Alternatively: Reaction R00267 (121775010, 121776039, 121785417, 121786168, 121805309, 121806198), as in step 3 of module M00010. Alternatively: Reaction R00709 (121747099, 121748445, 121748542, 121752154, 121762373, 121762622, 121765549, 121787610, 121787635), as in step 3 of module M00010.
4) 2-Oxoglutarate + Enzyme N6-(lipoyl)lysine => [Dihydrolipoyllysine-residue succinyltransferase] S-succinyldihydrolipoyllysine. 2-Oxoglutarate + Thiamin diphosphate <=> 3-Carboxy-1-hydroxypropyl-ThPP + CO2 (R00621, EC 1.2.4.2). Catalysed by 2-oxoglutarate dehydrogenase E1 component: 121744929, 121748364, 121751986, 121755648, 121759195, 121790597, 121810080. Then: 3-Carboxy-1-hydroxypropyl-ThPP + Enzyme N6-(lipoyl)lysine <=> [Dihydrolipoyllysine-residue succinyltransferase] S-succinyldihydrolipoyllysine + Thiamin diphosphate (R03316, EC 1.2.4.2). Catalysed by 2-oxoglutarate dehydrogenase E1 component: 121744929, 121748364, 121751986, 121755648, 121759195, 121790597, 121810080. Alternatively: 2-Oxoglutarate + Enzyme N6-(lipoyl)lysine <=> [Dihydrolipoyllysine-residue succinyltransferase] S-succinyldihydrolipoyllysine + CO2 (R01700, EC 1.2.4.2). Catalysed by 2-oxoglutarate dehydrogenase E1 component: 121744929, 121748364, 121751986, 121755648, 121759195, 121790597, 121810080.
5) [Dihydrolipoyllysine-residue succinyltransferase] S-succinyldihydrolipoyllysine => Succinyl-CoA + Enzyme N6-(dihydrolipoyl)lysine. Succinyl-CoA + Enzyme N6-(dihydrolipoyl)lysine <=> CoA + [Dihydrolipoyllysine-residue succinyltransferase] S-succinyldihydrolipoyllysine (R02570, EC 2.3.1.61). Catalysed by 2-oxoglutarate dehydrogenase E2 component (dihydrolipoamide succinyltransferase): 121748835, 121792298, 121798938.
6) Enzyme N6-(dihydrolipoyl)lysine => Enzyme N6-(lipoyl)lysine. Enzyme N6-(dihydrolipoyl)lysine + NAD+ <=> Enzyme N6-(lipoyl)lysine + NADH + H+ (R07618, EC 1.8.1.4). Catalysed by dihydrolipoyl dehydrogenase: 121749036, 121767638, 121768138, 121771820, 121771955, 121792318, 121796082, 121799806, 121801228, 121801853, 121807320.
7) Succinyl-CoA <=> Succinate. GTP + Succinate + CoA <=> GDP + Orthophosphate + Succinyl-CoA (R00432, EC 6.2.1.4). Catalysed by succinyl-CoA synthetase alpha subunit: 121741112, 121743355, 121761332, 121766043; succinyl-CoA synthetase beta subunit: 121760995, 121763579, 121794405. Alternatively: ITP + Succinate + CoA <=> IDP + Orthophosphate + Succinyl-CoA (R00727, EC 6.2.1.4). Catalysed by succinyl-CoA synthetase alpha subunit: 121741112, 121743355, 121761332, 121766043; succinyl-CoA synthetase beta subunit: 121760995, 121763579, 121794405.
8) Succinate <=> Fumarate. Quinone + Succinate <=> Hydroquinone + Fumarate (R02164, EC 1.3.5.1). Catalysed by succinate dehydrogenase (ubiquinone) flavoprotein subunit: 121762982, 121763278, 121785895; succinate dehydrogenase (ubiquinone) iron-sulfur subunit: 121748262, 121750960, 121773372, 121777244, 121777756, 121780392, 121782289, SDH2-3 (121784056), 121788066; succinate dehydrogenase (ubiquinone) subunit 4: 121753633, 121754261, 121759632, 121807470.
9) Fumarate <=> (S)-Malate. (S)-Malate <=> Fumarate + H2O (R01082, EC 4.2.1.2). Catalysed by fumarate hydratase, class II: 121748125, 121752160.
10) (S)-Malate <=> Oxaloacetate. Reaction R00342 (121745115, 121751942, 121789165, 121802209, 121802431, 121806229, 121808572, 121811310, 121761888, 121773209, 121773289, 121774232, 121775998, 121777284, 121780294, 121782869, 121785006, 121786070, 121802610, 121803934, 121805371, 121806703), as in step 4 of module M00171.

Malonate semialdehyde pathway, propanoyl-CoA => acetyl-CoA (module M00013, partly present):
1) Propanoyl-CoA => Propenoyl-CoA. Propanoyl-CoA + Oxygen <=> Propenoyl-CoA + Hydrogen peroxide (R12356, EC 1.3.3.6). Catalysed by acyl-CoA oxidase: 121746930, 121755586, 121758986, 121759975, 121766045, 121792097, 121796146, 121799893.
2) Propenoyl-CoA => 3-Hydroxypropionyl-CoA. Reaction R03045. No gene is listed for this step.
3) 3-Hydroxypropionyl-CoA => 3-Hydroxypropanoate. 3-Hydroxypropanoate + CoA <=> 3-Hydroxypropionyl-CoA + H2O (R03158, EC 3.1.2.4). Catalysed by 3-hydroxyisobutyryl-CoA hydrolase: 121742493, 121745447, 121749712, 121751917, 121755895, 121759745, 121762504, 121765765, 121784357, 121809104.
4) 3-Hydroxypropanoate => 3-Oxopropanoate. 3-Hydroxypropanoate + NAD+ <=> 3-Oxopropanoate + NADH + H+ (R01608, EC 1.1.1.59). Catalysed by 3-hydroxyisobutyrate/3-hydroxypropionate dehydrogenase: 121746195.
5) 3-Oxopropanoate => Acetyl-CoA. 3-Oxopropanoate + CoA + NAD+ <=> Acetyl-CoA + CO2 + NADH + H+ (R00705, EC 1.2.1.18, 1.2.1.27). Catalysed by malonate-semialdehyde dehydrogenase (acetylating) / methylmalonate-semialdehyde dehydrogenase: 121753993, 121753994, 121755839, 121758775, 121759450. Alternatively: 3-Oxopropanoate + CoA + NADP+ <=> Acetyl-CoA + CO2 + NADPH + H+ (R00706, EC 1.2.1.18). Catalysed by malonate-semialdehyde dehydrogenase (acetylating) / methylmalonate-semialdehyde dehydrogenase: 121753993, 121753994, 121755839, 121758775, 121759450.

Further reactions:
- Acetyl-CoA => Malonyl-CoA. ATP + Acetyl-CoA + HCO3- <=> ADP + Orthophosphate + Malonyl-CoA (R00742, EC 6.4.1.2). Catalysed by acetyl-CoA carboxylase, biotin carboxylase subunit: 121772729, 121794608, 121801182, 121801951, 121807633; acetyl-CoA carboxylase carboxyl transferase subunit alpha: 121784978, 121785036, 121809708, 121809787; acetyl-CoA carboxylase carboxyl transferase subunit beta: 121788939, 121809565, accD (59436041); acetyl-CoA carboxylase biotin carboxyl carrier protein: 121761537, 121765239, 121778316, 121780048, 121782298, 121782873, 121784202, 121785138, 121786226, 121791057.
- Succinate semialdehyde <=> 4-Hydroxybutanoic acid. 4-Hydroxybutanoic acid + NADP+ <=> Succinate semialdehyde + H+ + NADPH (R09281, EC 1.1.1.-). Catalysed by glyoxylate/succinic semialdehyde reductase: 121741852, 121744532, 121780257, 121783071.
- Acetoacetyl-CoA <=> Acetyl-CoA. 2 Acetyl-CoA <=> CoA + Acetoacetyl-CoA (R00238, EC 2.3.1.9). Catalysed by acetyl-CoA C-acetyltransferase: 121741941, 121744984, 121753586, 121758207, 121776322.
- Acetate => Acetyl-CoA. ATP + Acetate + CoA <=> AMP + Diphosphate + Acetyl-CoA (R00235, EC 6.2.1.1). Catalysed by acetyl-CoA synthetase: 121756780, 121762092, 121765323; acetate/butyrate---CoA ligase: 121776548, 121796084, 121797029, 121799814.
- Formate + Tetrahydrofolate => 10-Formyltetrahydrofolate. Tetrahydrofolate + Formate + ATP <=> ADP + Orthophosphate + 10-Formyltetrahydrofolate (R00943, EC 6.3.4.3). Catalysed by formate--tetrahydrofolate ligase: 121789530, 121801806, 121809862.
- 5,10-Methylenetetrahydrofolate => 5-Methyltetrahydrofolate. 5-Methyltetrahydrofolate + NAD+ <=> 5,10-Methylenetetrahydrofolate + NADH + H+ (R07168, EC 1.5.1.54). Catalysed by methylenetetrahydrofolate reductase (NADH): 121741662, 121745795, 121805524, 121809854.
- Oxaloacetate => Phosphoenolpyruvate. ATP + Oxaloacetate <=> ADP + Phosphoenolpyruvate + CO2 (R00341, EC 4.1.1.49). Catalysed by phosphoenolpyruvate carboxykinase (ATP): 121753674, 121756228, 121756833, 121775474, 121777940, 121791645, 121792784.
- D-Ribose 5-phosphate <=> 5-Phospho-alpha-D-ribose 1-diphosphate. ATP + D-Ribose 5-phosphate <=> AMP + 5-Phospho-alpha-D-ribose 1-diphosphate (R01049, EC 2.7.6.1). Catalysed by ribose-phosphate pyrophosphokinase: 121755068, 121759741, 121767240, 121772151, 121773914, 121775869, 121789611, 121805523.
- 2-Oxoglutarate <=> L-Glutamate. L-Glutamate + NADP+ + H2O <=> 2-Oxoglutarate + Ammonia + NADPH + H+ (R00248, EC 1.4.1.3). Catalysed by glutamate dehydrogenase (NAD(P)+): 121742943, 121781293, 121794368, 121801828, 121811221.
- Pyruvate => Acetyl-CoA. Pyruvate + CoA + NAD+ <=> Acetyl-CoA + CO2 + NADH + H+ (R00209, EC 1.2.1.104). Catalysed by pyruvate dehydrogenase E1 component subunit alpha: 121746807, 121746845, 121756326, 121759353, 121794768, 121798163, 121802312; pyruvate dehydrogenase E1 component subunit beta: 121747036, 121751823, 121756155, 121756869, 121760342, 121765544, 121768005, 121772661, 121775585, 121776109, 121787154, 121789662; dihydrolipoyl dehydrogenase: 121749036, 121767638, 121768138, 121771820, 121771955, 121792318, 121796082, 121799806, 121801228, 121801853, 121807320; pyruvate dehydrogenase E2 component (dihydrolipoyllysine-residue acetyltransferase): 121745403, 121746747, 121750641, 121752515, 121769472, 121771760, 121778169, 121779494, 121779601, 121782252, 121782772, 121786662, 121794194, 121797762, 121811552.
- Butanoyl-CoA => Crotonoyl-CoA. Butanoyl-CoA + FAD <=> FADH2 + Crotonoyl-CoA (R01175, EC 1.3.3.6). Catalysed by acyl-CoA oxidase: 121746930, 121755586, 121758986, 121759975, 121766045, 121792097, 121796146, 121799893.
- (S)-3-Hydroxybutanoyl-CoA <=> Acetoacetyl-CoA. (S)-3-Hydroxybutanoyl-CoA + NADP+ <=> Acetoacetyl-CoA + NADPH + H+ (R01976, EC 1.1.1.157). Catalysed by 3-hydroxybutyryl-CoA dehydrogenase: 121744183, 121789914.
- D-Glyceraldehyde 3-phosphate => 3-Phospho-D-glycerate. D-Glyceraldehyde 3-phosphate + NADP+ + H2O <=> 3-Phospho-D-glycerate + NADPH + H+ (R01058, EC 1.2.1.9). Catalysed by glyceraldehyde-3-phosphate dehydrogenase (NADP+): 121797352, 121801571.
- 2-Oxoglutarate => Succinyl-CoA. 2-Oxoglutarate + CoA + NAD+ <=> Succinyl-CoA + CO2 + NADH + H+ (R08549, EC 1.2.1.105). Catalysed by 2-oxoglutarate dehydrogenase E1 component: 121744929, 121748364, 121751986, 121755648, 121759195, 121790597, 121810080; dihydrolipoyl dehydrogenase: 121749036, 121767638, 121768138, 121771820, 121771955, 121792318, 121796082, 121799806, 121801228, 121801853, 121807320; 2-oxoglutarate dehydrogenase E2 component (dihydrolipoamide succinyltransferase): 121748835, 121792298, 121798938.
- alpha-D-Glucose 6-phosphate <=> beta-D-Fructose 6-phosphate (R02740, EC 5.3.1.9). Catalysed by glucose-6-phosphate isomerase: 121753294, 121764688, 121769022, 121772540, 121792727.
- L-Serine => Ammonia + Pyruvate. L-Serine <=> Pyruvate + Ammonia (R00220, EC 4.3.1.19). Catalysed by threonine dehydratase: 121747668, 121748915, 121762601, 121771333, 121786398, 121810478.
- Formate => CO2. Formate + NAD+ <=> H+ + CO2 + NADH (R00519, EC 1.17.1.9). Catalysed by formate dehydrogenase: 121775038, 121776036, 121791490.
- D-Gluconic acid => 6-Phospho-D-gluconate. ATP + D-Gluconic acid <=> ADP + 6-Phospho-D-gluconate (R01737, EC 2.7.1.12). Catalysed by gluconokinase: 121794479.
- Formaldehyde => Formate. S-Formylglutathione + H2O <=> Formate + Glutathione (R00527, EC 3.1.2.12). Catalysed by S-formylglutathione hydrolase: 121796639, 121798762.
- Formaldehyde => Formate. S-(Hydroxymethyl)glutathione + NAD+ <=> S-Formylglutathione + NADH + H+ (R06983, EC 1.1.1.284). Catalysed by S-(hydroxymethyl)glutathione dehydrogenase / alcohol dehydrogenase: 121752836, 121759132, 121762742, 121765085, 121780543, 121792682, 121793313, 121793395, 121793403, 121793419.
- Formamide => Formate + Ammonia. Formamide + H2O <=> Formate + Ammonia (R00524, EC 3.5.1.49). Catalysed by formamidase: 121787024.

Modules complete in this genome:
- Serine biosynthesis, glycerate-3P => serine (M00020)
- Cysteine biosynthesis, serine => cysteine (M00021)
- Citrate cycle, first carbon oxidation, oxaloacetate => 2-oxoglutarate (M00010)
- Glyoxylate cycle (M00012)
- Glycolysis, core module involving three-carbon compounds (M00002)
- Pentose phosphate pathway (Pentose phosphate cycle) (M00004)
- PRPP biosynthesis, ribose-5P => PRPP (M00005)
- Pentose phosphate pathway, oxidative phase, glucose-6P => ribulose-5P (M00006)
- Glycolysis (Embden-Meyerhof pathway), glucose => pyruvate (M00001)
- Pentose phosphate pathway, non-oxidative phase, fructose-6P => ribose-5P (M00007)
- C4-dicarboxylic acid cycle, phosphoenolpyruvate carboxykinase type (M00170)
- C4-dicarboxylic acid cycle, NAD - malic enzyme type (M00171)
- C4-dicarboxylic acid cycle, NADP - malic enzyme type (M00172)
- Glycine cleavage system (M00621)
- Photorespiration (M00532)
- CAM (Crassulacean acid metabolism), dark (M00168)
- Pyruvate oxidation, pyruvate => acetyl-CoA (M00307)
- Reductive pentose phosphate cycle (Calvin cycle) (M00165)
- CAM (Crassulacean acid metabolism), light (M00169)
